filtered-Reactions.tbl (DriesClose/Validation-PaRMMoSaHN): seleno-amino acid biosynthesis (plants)
Organism: an organism or community that the file does not name
15 reactions and 7 genes.

1. acetyl-CoA:L-serine O-acetyltransferase, EC 2.3.1.30
   Acetyl-CoA + L-Serine → CoA + O-Acetyl-L-serine  (cytosol)
   Genes: KDHFCO_10565
   KEGG R00586; MetaNetX MNXR104275

2. O3-acetyl-L-serine:hydrogen-sulfide 2-amino-2-carboxyethyltransferase, EC 2.5.1.47
   O-Acetyl-L-serine + H2S → Acetate + L-Cysteine  (cytosol)
   Genes: KDHFCO_02640 or KDHFCO_09210
   KEGG R00897; MetaNetX MNXR97007

3. O3-Acetyl-L-serine acetate-lyase (adding hydrogen sulfide), EC 2.5.1.47
   O-Acetyl-L-serine + H2S2O3 ⇌ H+ + Acetate + S-sulfocysteine  (cytosol)
   Genes: KDHFCO_02640 or KDHFCO_09210
   KEGG R03132; MetaNetX MNXR95415

4. cysteine synthase (Selenide), EC 2.5.1.47
   O-Acetyl-L-serine + Selenide ⇌ H+ + Acetate + L-Selenocysteine  (cytosol)
   Genes: KDHFCO_02640 or KDHFCO_09210
   KEGG R03601; MetaNetX MNXR95414

5. L-Cysteine hydrogen-sulfide-lyase (deaminating; pyruvate-forming), EC 4.4.1.1, 4.2.1.15
   H2O + L-Cysteine → H+ + Pyruvate + NH3 + H2S  (cytosol)
   Genes: KDHFCO_00490 or KDHFCO_09215 or KDHFCO_11355
   KEGG R00782; MetaNetX MNXR96994

6. L-Cystine L-Cysteine-lyase (deaminating), EC 4.4.1.1, 4.2.1.15
   H2O + L-Cystine ⇌ Pyruvate + NH3 + Thiocysteine  (cytosol)
   Genes: KDHFCO_00490 or KDHFCO_09215 or KDHFCO_11355
   KEGG R02408; MetaNetX MNXR96943

7. O3-Acetyl-L-serine acetate-lyase (adding hydrogen sulfide), EC 2.5.1.47
   O-Acetyl-L-serine + Selenide → H+ + Acetate + Selenocysteine  (cytosol)
   Genes: KDHFCO_02640 or KDHFCO_09210
   KEGG R03601; MetaNetX MNXR95414

8. O3-acetyl-L-serine:thiosulfate 2-amino-2-carboxyethyltransferase (reducing, L-cysteine-forming), EC 2.5.1.49
   O-Acetyl-L-serine + H2S2O3 + trdrd → H+ + Acetate + L-Cysteine + Sulfite + trdox  (cytosol)
   Genes: KDHFCO_00490 or KDHFCO_02640 or KDHFCO_09210 or KDHFCO_09215
   KEGG R04859; MetaNetX MNXR95636

9. Cystathionine L-homocysteine-lyase (deaminating), EC 4.4.1.13, 4.4.1.6, 4.4.1.8
   H2O + Cystathionine → Pyruvate + NH3 + Homocysteine  (cytosol)
   Genes: KDHFCO_00490 or KDHFCO_09215

10. 5-Methyltetrahydropteroyltri-L-glutamate:L-homocysteine S-methyltransferase, EC 2.1.1.14
   Homocysteine + 5-Methyltetrahydropteroyltri-L-glutamate → L-Methionine + Tetrahydropteroyltri-L-glutamate  (cytosol)
   Genes: KDHFCO_06390
   KEGG R04405; MetaNetX MNXR101555

11. 5-methyltetrahydropteroyltri-L-glutamate:L-selenohomocysteine Se-methyltransferase, EC 2.1.1.14
   5-Methyltetrahydropteroyltri-L-glutamate + Selenohomocysteine ⇌ Tetrahydropteroyltri-L-glutamate + Selenomethionine  (cytosol)
   Genes: KDHFCO_06390

12. Selenocystathionine L-homocysteine-lyase (deaminating), EC 4.4.1.13, 4.4.1.6, 4.4.1.8
   H2O + Selenocystathionine → Pyruvate + NH3 + Selenohomocysteine  (cytosol)
   Genes: KDHFCO_00490 or KDHFCO_09215
   KEGG R04941; MetaNetX MNXR104316

13. S-Alkyl-L-cysteine alkylthiol-lyase (deaminating), EC 4.4.1.13, 4.4.1.6, 4.4.1.8
   H2O + H+ + S-Alkyl-L-cysteine → Pyruvate + NH3 + Alkyl thiol  (cytosol)
   Genes: KDHFCO_00490 or KDHFCO_09215
   KEGG R02953; MetaNetX MNXR107849

14. RS-CH2-CH(NH3+)COO- thiol-lyase (deaminating), EC 4.4.1.13, 4.4.1.6, 4.4.1.8
   H2O + H+ + S-Aryl-L-cysteine → Pyruvate + NH3 + RSH  (cytosol)
   Genes: KDHFCO_00490 or KDHFCO_09215
   KEGG R03528; MetaNetX MNXR108231

15. L-cystathionine L-homocysteine-lyase (deaminating; pyruvate-forming), EC 4.4.1.13, 4.4.1.6, 4.4.1.8
   H2O + (2R)-2-azaniumyl-4-{[(2R)-2-azaniumyl-2-carboxylatoethyl]sulfanyl}butanoate → Pyruvate + NH3 + Homocysteine  (cytosol)
   Genes: KDHFCO_00490 or KDHFCO_09215

Genes: KDHFCO_10565, KDHFCO_00490, KDHFCO_09215, KDHFCO_11355, KDHFCO_02640, KDHFCO_09210, KDHFCO_06390